Cardiolipin Biosynthesis CL(a-15:0/21:0/i-21:0/25:0) (SMP0339008)

Organism: Mus musculus
Category: Metabolite Pathway / Metabolic

Description:
Cardiolipin (CL) is an important component of the inner mitochondrial membrane where it constitutes about 20% of the total lipid composition. It is essential for the optimal function of numerous enzymes that are involved in mitochondrial energy metabolism (Wikipedia). Cardiolipin biosynthesis occurs mainly in the mitochondria, but there also exists an alternative synthesis route for CDP-diacylglycerol that takes place in the endoplasmic reticulum. This second route may supplement this pathway. All membrane-localized enzymes are coloured dark green in the image. First, dihydroxyacetone phosphate (or glycerone phosphate) from glycolysis is used by the cytosolic enzyme glycerol-3-phosphate dehydrogenase [NAD(+)] to synthesize sn-glycerol 3-phosphate. Second, the mitochondrial outer membrane enzyme glycerol-3-phosphate acyltransferase esterifies an acyl-group to the sn-1 position of sn-glycerol 3-phosphate to form 1-acyl-sn-glycerol 3-phosphate (lysophosphatidic acid or LPA). Third, the enzyme 1-acyl-sn-glycerol-3-phosphate acyltransferase converts LPA into phosphatidic acid (PA or 1,2-diacyl-sn-glycerol 3-phosphate) by esterifying an acyl-group to the sn-2 position of the glycerol backbone. PA is then transferred to the inner mitochondrial membrane to continue cardiolipin synthesis. Fourth, magnesium-dependent phosphatidate cytidylyltransferase catalyzes the conversion of PA into CDP-diacylglycerol. Fifth, CDP-diacylglycerol--glycerol-3-phosphate 3-phosphatidyltransferase synthesizes phosphatidylglycerophosphate (PGP). Sixth, phosphatidylglycerophosphatase and protein-tyrosine phosphatase dephosphorylates PGP to form phosphatidylglycerol (PG). Last, cardiolipin synthase catalyzes the synthesis of cardiolipin by transferring a phosphatidyl group from a second CDP-diacylglycerol to PG. It requires a divalent metal cation cofactor.

References:
PMID 3027100, PMID 3755721, PMID 3015943, PMID 1721057, PMID 16682971, PMID 16141072